One subsystem of Model Exported from COBRA Toolbox (hongzhonglu/yeast_GEM_multi_omics_analysis), a genome-scale metabolic model of Saccharomyces cerevisiae S288C: 8 reactions and 9 genes.

- 3-methyl-2-oxobutanoate + H+ -> CO2 + isobutyraldehyde in the cytoplasm. 3-methyl-2-oxobutanoate decarboxylase, encoded by PDC6 or PDC1 or PDC5.
- H+ + isobutyraldehyde + NADH -> isobutanol + NAD in the cytoplasm. aldehyde dehydrogenase (isobutyl alcohol, NAD), encoded by ADH5 or SFA1 or ADH1.
- (S)-3-methyl-2-oxopentanoate + H+ -> 2-methylbutanal + CO2 in the cytoplasm. 3-methyl-2-oxopentanoate decarboxylase, encoded by THI3 or PDC6 or PDC1 or PDC5.
- 2-methylbutanal + H+ + NADH -> 2-methylbutanol + NAD in the cytoplasm. aldehyde dehydrogenase (2-methylbutanol, NAD), encoded by ADH5 or SFA1 or ADH1.
- 2-methylbutanal + H+ + NADH -> 2-methylbutanol + NAD in the cytoplasm. aldehyde dehydrogenase (2-methylbutanol, NAD), encoded by ADH4 or ADH3.
- 3-methylbutanal + H+ + NADH -> isoamylol + NAD in the cytoplasm. aldehyde dehydrogenase (isoamyl alcohol, NAD), encoded by ADH5 or SFA1 or ADH1. MetaNetX ID curated (PR #220)
- 3-methylbutanal + H+ + NADH -> isoamylol + NAD in the cytoplasm. aldehyde dehydrogenase (isoamyl alcohol, NAD), encoded by ADH4 or ADH3. MetaNetX ID curated (PR #220)
- H+ + isobutyraldehyde + NADH -> isobutanol + NAD in the cytoplasm. aldehyde dehydrogenase (isobutyl alcohol, NAD), encoded by ADH4 or ADH3.

Genes: PDC6, PDC1, PDC5, THI3, ADH5, SFA1, ADH1, ADH4, ADH3

Subsystem: Complex alcohol metabolism